Alanine, aspartate and glutamate metabolism in Actinobacillus pleuropneumoniae serotype 3 (strain JL03)
Subsystem of Path2Models BMID000000141985, a genome-scale metabolic model of Actinobacillus pleuropneumoniae serotype 3 (strain JL03). It holds 26 reactions and 34 genes.
The model assigns no subsystems; reactions are grouped by the KEGG pathway of their KEGG reaction, so a group may be only a fragment of its pathway. Arrows are two-way because the pipeline did not curate directions.

reaction | equation | compartment | EC | gene rule | PMID
5-phosphoribosylamine:diphosphate phospho-alpha-D-ribosyltransferase (glutamate-amidating) | H2O + L-glutamine zwitterion + 5-phosphoribosyl diphosphate <=> diphosphate(3-) + 5-phosphonato-D-ribosylaminium(1-) + L-glutamate | intracellular | 2.4.2.14 | APJL_0450 or MetaCyc_GIX7_450_MONOMER | -
L-Aspartate:2-oxoglutarate aminotransferase | oxaloacetate + L-glutamate <=> 2-oxoglutarate + L-aspartate(1-) | intracellular | 2.6.1.1 | APJL_0652 or APJL_1061 or MetaCyc_GIX7_1057_MONOMER | -
L-Alanine:2-oxoglutarate aminotransferase | pyruvate + L-glutamate <=> 2-oxoglutarate + L-alanine zwitterion | intracellular | 2.6.1.2 | APJL_1061 or APJL_0652 | -
L-Glutamate:NADP+ oxidoreductase (deaminating) | H2O + NADP(+) + L-glutamate <=> H(+) + NH4(+) + 2-oxoglutarate + NADPH | intracellular | 1.4.1.13, 1.4.1.2, 1.4.1.3, 1.4.1.4 | APJL_0452 or APJL_0652 or MetaCyc_GIX7_452_MONOMER | -
L-glutamate:NAD+ oxidoreductase (deaminating) | H2O + NAD(+) + L-glutamate <=> H(+) + NADH(2-) + NH4(+) + 2-oxoglutarate | intracellular | 1.4.1.2, 1.4.1.3, 1.4.1.4 | APJL_0452 or APJL_0652 | -
L-glutamate:NAD+ oxidoreductase (transaminating) | H(+) + NADH(2-) + 2-oxoglutarate + L-glutamine zwitterion <=> NAD(+) + 2 L-glutamate | intracellular | 1.4.1.14 | APJL_0452 or APJL_0652 | -
L-Glutamate:ammonia ligase (ADP-forming) | H(+) + L-glutamine zwitterion + ADP + phosphate <=> NH4(+) + ATP + L-glutamate | intracellular | 6.3.1.2 | APJL_1987 or MetaCyc_GIX7_2037_MONOMER | -
(S)-1-pyrroline-5-carboxylate:NAD+ oxidoreductase | 2 H2O + (S)-1-pyrroline-5-carboxylate + NAD(+) <=> H(+) + NADH(2-) + L-glutamate | intracellular | 1.5.1.-, 1.5.1.12 | APJL_0107 | -
(S)-1-pyrroline-5-carboxylate:NADP+ oxidoreductase | 2 H2O + (S)-1-pyrroline-5-carboxylate + NADP(+) <=> H(+) + NADPH + L-glutamate | intracellular | 1.5.1.12 | APJL_0107 or MetaCyc_GIX7_111_MONOMER | -
L-glutamine:D-fructose-6-phosphate isomerase (deaminating) | L-glutamine zwitterion + beta-D-fructofuranose 6-phosphate(2-) <=> 2-ammonio-2-deoxy-D-glucopyranose 6-phosphate(1-) + L-glutamate | intracellular | 2.6.1.16 | APJL_1664 or APJL_1790 or MetaCyc_GIX7_1699_MONOMER | -
L-Glutamine amidohydrolase | H2O + L-glutamine zwitterion <=> NH4(+) + L-glutamate | intracellular | 1.4.1.13, 1.4.7.1, 3.5.1.2, 3.5.1.38, 4.3.3.6, 6.3.5.4, 6.3.5.5 | APJL_1987 or MetaCyc_GIX7_559_MONOMER or MetaCyc_GIX7_1922_MONOMER or MetaCyc_GIX7_1975_MONOMER | -
L-aspartate:L-glutamine amido-ligase (AMP-forming) | H2O + ATP + L-glutamine zwitterion + L-aspartate(1-) <=> H(+) + diphosphate(3-) + AMP + L-asparagine zwitterion + L-glutamate | intracellular | 6.3.5.4 | APJL_0136 or APJL_0650 or APJL_1876 or MetaCyc_GIX7_1922_MONOMER | -
L-aspartate:ammonia ligase (AMP-forming) | H(+) + diphosphate(3-) + AMP + L-asparagine zwitterion <=> NH4(+) + ATP + L-aspartate(1-) | intracellular | 6.3.1.1, 6.3.5.4 | APJL_1876 or APJL_0136 or APJL_0650 or MetaCyc_GIX7_1922_MONOMER | -
IMP:L-aspartate ligase (GDP-forming) | H(+) + IMP(2-) + L-aspartate(1-) + GTP <=> 2 H(+) + GDP(2-) + N(6)-(1,2-dicarboxylatoethyl)-AMP(4-) + phosphate | intracellular | 6.3.4.4 | APJL_1091 or MetaCyc_GIX7_1087_MONOMER | -
N6-(1,2-dicarboxyethyl)AMP AMP-lyase (fumarate-forming) | AMP + fumarate(2-) <=> N(6)-(1,2-dicarboxylatoethyl)-AMP(4-) | intracellular | 4.3.2.2 | APJL_0831 or MetaCyc_GIX7_826_MONOMER | -
L-Asparagine amidohydrolase | NH4(+) + L-aspartate(1-) <=> L-asparagine zwitterion + H2O | intracellular | 3.5.1.1, 3.5.1.38, 3.5.5.4 | APJL_0136 or APJL_0650 or APJL_1876 or MetaCyc_GIX7_140_MONOMER or MetaCyc_GIX7_645_MONOMER | -
L-Citrulline:L-aspartate ligase (AMP-forming) | H(+) + diphosphate(3-) + AMP + (N(omega)-L-arginino)succinate(1-) <=> L-citrulline zwitterion + ATP + L-aspartate(1-) | intracellular | 6.3.4.5 | APJL_0447 or MetaCyc_GIX7_447_MONOMER | -
L-Aspartate ammonia-lyase | NH4(+) + fumarate(2-) <=> L-aspartate(1-) | intracellular | 3.5.1.38, 4.3.1.1 | APJL_1107 or MetaCyc_GIX7_1103_MONOMER | -
L-alanine:oxaloacetate aminotransferase | pyruvate + L-aspartate(1-) <=> L-alanine zwitterion + oxaloacetate | intracellular | 2.6.1.12 | APJL_1061 | -
L-Alanine:glyoxylate aminotransferase | pyruvate + glycine <=> L-alanine zwitterion + glyoxylate | intracellular | 2.6.1.44 | APJL_1061 | -
L-Alanine:NAD+ oxidoreductase (deaminating) | H2O + L-alanine zwitterion + NAD(+) <=> H(+) + NADH(2-) + NH4(+) + pyruvate | intracellular | 1.4.1.1 | APJL_1061 | -
Carbon-dioxide:ammonia ligase (ADP-forming,carbamate-phosphorylating) | 3 H(+) + carbamoyl phosphate(2-) + 2 ADP + phosphate <=> CO(2) + NH4(+) + H2O + 2 ATP | intracellular | 6.3.4.16 | APJL_1332 or MetaCyc_GIX7_1975_MONOMER | -
carbamoyl-phosphate:L-aspartate carbamoyltransferase | H(+) + N-carbamoyl-L-aspartate(2-) + phosphate <=> carbamoyl phosphate(2-) + L-aspartate(1-) | intracellular | 2.1.3.2 | MetaCyc_GIX7_1338_MONOMER | -
hydrogen-carbonate:L-glutamine amido-ligase (ADP-forming, carbamate-phosphorylating) | H2O + 2 ATP + L-glutamine zwitterion + bicarbonate <=> 2 H(+) + carbamoyl phosphate(2-) + 2 ADP + L-glutamate + phosphate | intracellular | 6.3.5.5 | MetaCyc_GIX7_1975_MONOMER | -
L-Glutamate:NADP+ oxidoreductase (transaminating) | H(+) + 2-oxoglutarate + L-glutamine zwitterion + NADPH <=> NADP(+) + 2 L-glutamate | intracellular | 1.4.1.13 | APJL_0452 or APJL_0652 | -
2-(Nomega-L-arginino)succinate arginine-lyase (fumarate-forming) | L-argininium(1+) + fumarate(2-) <=> (N(omega)-L-arginino)succinate(1-) | intracellular | 4.3.2.1 | APJL_1201 or MetaCyc_GIX7_1201_MONOMER | -